1841868.3 (emmamglass/ProbioticsAndWomensHealth): Exchange and demand reactions
Organism: Provencibacterium massiliense
50 reactions.

Boundary reactions, extracellular, both ways: Choline; Mn2+; PAN; Na+; Phosphate; K+; Ca2+; L-Tyrosine; L-Proline; L-Tryptophan; Fe2+; L-Valine; Oxaloacetate; Adenosine; Riboflavin; Folate; Thiamin; Cl-; L-Phenylalanine; Mg; Co2+; L-Histidine; Deoxycytidine; Pyridoxol; Citrulline; Nicotinamide; BIOT; L-Methionine; Tetrathionate; L-Leucine; Citrate; H+; D-mannose-6-phosphate; methymenaquinol 7; Sulfite; H2O; L-Alanine; L-Arginine; L-Asparagine; L-Aspartate; L-Cysteine; L-Glutamine; L-Glutamate; Glycine; L-Isoleucine; L-Lysine; L-Serine; L-Threonine; D-Glucose.
Boundary reactions, cytosol, leaves the system: Biomass.